One subsystem of EMBL GEMs Corynebacterium falsenii 355 CFAL, a genome-scale metabolic model of Corynebacterium falsenii 355 CFAL: 41 reactions and 22 genes.
The model file names no subsystems; reactions are grouped by the subsystem or pathway that their identifiers have in BiGG, VMH, KEGG or MetaCyc, so a group may be only a fragment of its pathway.

1. N-acetylglucosamine-6-phosphate deacetylase, EC 3.5.1.25
   N-Acetyl-D-glucosamine 6-phosphate + H2O => Acetate + D-Glucosamine 6-phosphate  (cytosol)

2. Alcohol dehydrogenase (methanol), EC 1.1.1.244
   Methanol + NAD+ <=> Formaldehyde + H+ + NADH  (cytosol)
   Genes: WP_082150198.1

3. Aldehyde dehydrogenase (phenylacetaldehyde, NAD), EC 1.2.1.5
   H2O + NAD+ + Phenylacetaldehyde <=> 2 H+ + NADH + Phenylacetic acid  (cytosol)
   Genes: WP_048738690.1

4. Aldehyde dehydrogenase (butanal, NAD)
   Butanal + H2O + NAD+ => Butyrate (n-C4:0) + 2 H+ + NADH  (cytosol)
   Genes: WP_048738690.1

5. Cytidine hydrolase, EC 3.2.2.8
   Cytidine + H2O => Cytosine + D-Ribose  (cytosol)
   Genes: WP_048737282.1

6. Ribokinase, EC 2.7.1.15
   ATP + D-Ribose => ADP + H+ + Alpha-D-Ribose 5-phosphate  (cytosol)
   Genes: WP_048737279.1

7. Galactokinase, EC 2.7.1.6
   ATP + D-Galactose <=> ADP + Alpha-D-Galactose 1-phosphate + H+  (cytosol)
   Genes: WP_048736863.1

8. Glycolate oxidase
   Glycolate + Ubiquinone-8 => Glyoxylate + Ubiquinol-8  (cytosol)
   Genes: WP_048737386.1

9. Glycolate oxidase
   Glycolate + Menaquinone 8 => Glyoxylate + Menaquinol 8  (cytosol)
   Genes: WP_048737386.1

10. Glycolate oxidase
   2-Demethylmenaquinone 8 + Glycolate => 2-Demethylmenaquinol 8 + Glyoxylate  (cytosol)
   Genes: WP_048737386.1

11. Glycerol kinase, EC 2.7.1.30
   ATP + Glycerol => ADP + Glycerol 3-phosphate + H+  (cytosol)
   Genes: WP_048738558.1

12. Glycerol-3-phosphate dehydrogenase (NADP), EC 1.1.1.94
   Glycerol 3-phosphate + NADP+ <=> Dihydroxyacetone phosphate + H+ + NADPH  (cytosol)

13. Lactaldehyde dehydrogenase, EC 1.2.1.22
   H2O + L-Lactaldehyde + NAD+ => 2 H+ + L-Lactate + NADH  (cytosol)
   Genes: WP_048738690.1

14. Lacaldehyde reductase (S-propane-1,2-diol forming), EC 1.1.1.77
   H+ + L-Lactaldehyde + NADH <=> (S)-Propane-1,2-diol + NAD+  (cytosol)
   Genes: WP_048738690.1

15. Methylmalonyl-CoA decarboxylase, EC 4.1.1.9
   H+ + (S)-Methylmalonyl-CoA => CO2 + Propanoyl-CoA  (cytosol)

16. Pyruvate synthase
   2-Oxobutanoate + CoA + Ferredoxin (oxidized form 4:2) <=> CO2 + H+ + Propanoyl-CoA + Ferredoxin (reduced form 4:2)  (cytosol)

17. Phosphate acetyltransferase, EC 2.3.1.8
   Phosphate + Propanoyl-CoA => CoA + Propanoyl phosphate  (cytosol)
   Genes: WP_048737663.1

18. Propionate kinase, EC 2.7.2.15
   ADP + Propanoyl phosphate <=> ATP + Propionate (n-C3:0)  (cytosol)
   Genes: WP_048737584.1

19. Acetate-CoA ligase (ADP-forming), EC 6.2.1.13
   ATP + CoA + Propionate (n-C3:0) => ADP + Phosphate + Propanoyl-CoA  (cytosol)

20. Phosphomannomutase, EC 5.4.2.8
   D-Mannose 1-phosphate <=> D-Mannose 6-phosphate  (cytosol)
   Genes: WP_048738529.1 or WP_048738562.1 or WP_048738612.1

21. Mannose-6-phosphate isomerase, EC 5.3.1.8
   D-Mannose 6-phosphate <=> D-Fructose 6-phosphate  (cytosol)
   Genes: WP_048737444.1 or WP_048738528.1

22. Mannose 6-phosphate phosphatase
   H2O + D-Mannose 6-phosphate => D-Mannose + Phosphate  (cytosol)
   Genes: WP_048737805.1

23. Hexokinase (D-mannose:ATP), EC 2.7.1.7
   ATP + D-Mannose => ADP + H+ + D-Mannose 6-phosphate  (cytosol)

24. Phosphopentomutase 2 (deoxyribose), EC 5.4.2.7
   2-Deoxy-D-ribose 1-phosphate <=> 2-Deoxy-D-ribose 5-phosphate  (cytosol)

25. Deoxyribose-phosphate aldolase, EC 4.1.2.4
   2-Deoxy-D-ribose 5-phosphate => Acetaldehyde + Glyceraldehyde 3-phosphate  (cytosol)
   Genes: WP_048738743.1

26. Aldehyde dehydrogenase (acetaldehyde, NAD), EC 1.2.1.5
   Acetaldehyde + H2O + NAD+ => Acetate + 2 H+ + NADH  (cytosol)
   Genes: WP_048738690.1

27. UDPglucose 4-epimerase, EC 5.1.3.2
   UDPglucose <=> UDPgalactose  (cytosol)
   Genes: WP_048738126.1 or WP_048738761.1

28. Uridine hydrolase, EC 3.2.2.3
   H2O + Uridine => D-Ribose + Uracil  (cytosol)
   Genes: WP_048737282.1

29. Amylomaltase (maltotriose), EC 2.4.1.25
   Maltose + Maltotriose => D-Glucose + Maltotetraose  (cytosol)
   Genes: WP_048736939.1

30. Amylomaltase (maltotetraose), EC 2.4.1.25
   Maltose + Maltotetraose => D-Glucose + Maltopentaose  (cytosol)
   Genes: WP_048736939.1

31. Amylomaltase (maltopentaose), EC 2.4.1.25
   Maltose + Maltopentaose => D-Glucose + Maltohexaose  (cytosol)
   Genes: WP_048736939.1

32. Amylomaltase (maltohexaose), EC 2.4.1.25
   Maltose + Maltohexaose => D-Glucose + Maltoheptaose  (cytosol)
   Genes: WP_048736939.1

33. Maltodextrin phosphorylase (maltopentaose), EC 2.4.1.1
   Maltopentaose + Phosphate <=> D-Glucose 1-phosphate + Maltotetraose  (cytosol)

34. Phosphoglucomutase, EC 5.4.2.5
   D-Glucose 1-phosphate <=> D-Glucose 6-phosphate  (cytosol)
   Genes: WP_048736484.1

35. Alpha,alpha-trehalose-phosphate synthase (UDP-forming), EC 2.4.1.15
   D-Glucose 6-phosphate + UDPglucose => H+ + Alpha,alpha'-Trehalose 6-phosphate + UDP  (cytosol)
   Genes: WP_082150063.1

36. Trehalose-6-phosphate hydrolase, EC 3.2.1.93
   H2O + Alpha,alpha'-Trehalose 6-phosphate => D-Glucose 6-phosphate + D-Glucose  (cytosol)
   Genes: WP_048738318.1

37. Trehalose-phosphatase, EC 3.1.3.12
   H2O + Alpha,alpha'-Trehalose 6-phosphate => Phosphate + Trehalose  (cytosol)
   Genes: WP_048737584.1

38. Maltose trehalose isomerase, EC 5.4.99.16
   Trehalose <=> Maltose  (cytosol)
   Genes: WP_048738318.1

39. Maltodextrin glucosidase (maltotetraose)
   H2O + Maltotetraose => D-Glucose + Maltotriose  (cytosol)

40. Maltooligosyltrehalose synthase (maltotetraose)
   Maltotetraose => Maltosyltrehalose  (cytosol)

41. Maltooligosyltrehalose trehalohydrolase (maltosyltrehalose)
   H2O + Maltosyltrehalose => Maltose + Trehalose  (cytosol)

Subsystem: Alternate Carbon Metabolism